Cardiolipin Biosynthesis CL(12:0/16:1(11Z)/20:1(13Z)/22:0) (PW007390)

Organism: Saccharomyces cerevisiae S288C
Source: YMDB

Reactions of these enzymes among the pathway's metabolites
1. PA(12:0/16:1(11Z)) + Hydrogen Ion + Cytidine triphosphate => Pyrophosphate + CDP-DG(12:0/16:1(11Z)); enzyme: Phosphatidate cytidylyltransferase (CDS1), Phosphatidate cytidylyltransferase, mitochondrial (TAM41)
2. CDP-DG(12:0/16:1(11Z)) + Glycerol 3-phosphate => PGP(16:0/16:0) + Hydrogen Ion + Cytidine monophosphate; enzyme: CDP-diacylglycerol--glycerol-3-phosphate 3-phosphatidyltransferase (PGS1)
3. PGP(16:0/16:0) + water => phosphate + PG(16:0/16:0); enzyme: Phosphatidylglycerophosphatase GEP4, mitochondrial (GEP4)
4. PG(16:0/16:0) + CDP-DG(20:1(13Z)/22:0) => Cytidine monophosphate + Hydrogen Ion + CL(12:0/16:1(11Z)/20:1(13Z)/22:0); enzyme: Cardiolipin synthase (CRD1)
5. CL(12:0/16:1(11Z)/20:1(13Z)/22:0) => 1-MLCL(0:0/16:0/16:0/16:0); enzyme: Cld1p (N1P9W4)
6. 2-MLCL(16:0/16:0/16:0/0:0) => CL(12:0/16:1(11Z)/20:1(13Z)/22:0); enzyme: Taz1p (N1NWI7)

Proteins
Probable 1-acyl-sn-glycerol-3-phosphate acyltransferase (SLC1, YDL052C, P33333); Glycerol-3-phosphate O-acyltransferase 1 (GPT1, YBL011W, P32784); Glycerol-3-phosphate O-acyltransferase 2 (GPT2, YKR067W, P36148); Lysophospholipid acyltransferase (ALE1, YOR175C, Q08548); CDP-diacylglycerol--glycerol-3-phosphate 3-phosphatidyltransferase (PGS1, YCL004W, P25578); Phosphatidate cytidylyltransferase (CDS1, YBR029C, P38221); Cardiolipin synthase (CRD1, YDL142C, Q07560); Lipase 5 (TGL5, YOR081C, Q12043); Lipase 4 (TGL4, YKR089C, P36165); Phosphatidylglycerophosphatase GEP4, mitochondrial (GEP4, YHR100C, P38812); Taz1p (N1NWI7); Cld1p (N1P9W4); Mitochondrial distribution and morphology protein 35 (MDM35, YKL053C-A, O60200); Mitochondrial distribution and morphology protein 10 (MDM10, YAL010C, P18409); Maintenance of mitochondrial morphology protein 1 (MMM1, YLL006W, P41800); Mitochondrial distribution and morphology protein 34 (MDM34, YGL219C, P53083); Phosphatidate cytidylyltransferase, mitochondrial (TAM41, YGR046W, P53230); Protein UPS1, mitochondrial (UPS1, YLR193C, Q05776); Lysophosphatidic acid:oleoyl-CoA acyltransferase 1 (LOA1, YPR139C, Q06508); Mitochondrial distribution and morphology protein 12 (MDM12, YOL009C, Q92328)

Metabolites
Coenzyme A; Glycerol 3-phosphate; Pyrophosphate; LPA(16:0/0:0); Cytidine triphosphate; Palmityl-CoA; Dihydroxyacetone phosphate; Cytidine monophosphate; NADPH; NADP; hexadec-2-enoyl-CoA; palmitoyl-CoA; hydron; water; phosphate; PA(16:0/16:1(9Z)); CL(12:0/16:1(11Z)/20:1(13Z)/22:0); 1-MLCL(0:0/16:0/16:0/16:0); 2-MLCL(16:0/16:0/16:0/0:0); CDP-DG(12:0/16:1(11Z)); CDP-DG(20:1(13Z)/22:0); PA(12:0/16:1(11Z)); PGP(16:0/16:0); PG(16:0/16:0); Glycerone phosphate